One subsystem of AGORA2 Streptococcus pneumoniae 2009, a genome-scale metabolic model of Streptococcus pneumoniae 2009, version 2.01: 10 reactions and 10 genes.

1. 3,4-Dihydroxy-2-butanone-4-phosphate synthase, EC 4.1.99.12
   D-ribulose 5-phosphate(2-) → 3,4-dihydroxy-2-butanone 4-phosphate + Formate + proton  (cytosol)
   Genes: 1239791.3.670_6.peg
   MetaNetX MNXR26412

2. riboflavin synthase, EC 2.5.1.9
   4-(1-D-Ribitylamino)-5-aminouracil + 3,4-dihydroxy-2-butanone 4-phosphate → 6,7-Dimethyl-8-(1-D-ribityl)lumazine + 2 Water + hydrogenphosphate  (cytosol)
   Genes: 1239791.3.671_8.peg
   MetaNetX MNXR82301

3. riboflavin synthase, EC 2.5.1.9
   2 6,7-Dimethyl-8-(1-D-ribityl)lumazine → 4-(1-D-Ribitylamino)-5-aminouracil + Riboflavin  (cytosol)
   Genes: 1239791.3.669_10.peg
   MetaNetX MNXR84099

4. Riboflavin Kinase, EC 2.7.1.26
   ATP + Riboflavin → ADP + FMN + proton  (cytosol)
   Genes: 1239791.3.1472_19_17.peg
   KEGG R00549; MetaNetX MNXR103429

5. FMN Adenylyltransferase, EC 2.7.7.2
   ATP + FMN + proton → Flavin adenine dinucleotide oxidized + Diphosphate  (cytosol)
   Genes: 1239791.3.1472_19_17.peg
   Rhea 17240; KEGG R00161; MetaNetX MNXR95501

6. diaminohydroxyphosphoribosylaminopryrimidine deaminase (25drapp), EC 3.5.4.26
   2,5-Diamino-6-(ribosylamino)-4-(3H)-pyrimidinone 5-phosphate + Water + proton → 5-Amino-6-(5-phosphoribosylamino)uracil + Ammonium  (cytosol)
   Genes: 1239791.3."666_2_5.peg or 1239791.3.667_2_5.peg or 1239791.3.668_2_5".peg

7. 5-amino-6-(5-phosphoribosylamino)uracil reductase, EC 1.1.1.193
   5-Amino-6-(5-phosphoribosylamino)uracil + proton + Nicotinamide adenine dinucleotide phosphate - reduced → 5-Amino-6-(5-phosphoribitylamino)uracil + Nicotinamide adenine dinucleotide phosphate  (cytosol)
   Genes: 1239791.3."666_2_5.peg or 1239791.3.667_2_5.peg or 1239791.3.668_2_5".peg
   MetaNetX MNXR745

8. Ferroxidase, EC 1.16.3.1
   4 Fe2+ + 4 proton + O2 → 4 Fe3+ + 2 Water  (cytosol)
   Genes: D058_RS13760
   MetaNetX MNXR2250

9. GTP cyclohydrolase II, EC 3.5.4.25
   GTP + 3 Water → 2,5-Diamino-6-hydroxy-4-(5-phosphoribosylamino)-pyrimidine + Formate + 2 proton + Diphosphate  (cytosol)
   Genes: 1239791.3.670_6.peg
   MetaNetX MNXR2835

10. GTP diphosphokinase, EC 2.7.6.5
   ATP + GTP → AMP + Guanosine 3-diphosphate 5-triphosphate + proton  (cytosol)
   Genes: D058_RS18730 or D058_RS22355
   MetaNetX MNXR69192

Subsystem: Vitamin B2 metabolism